Pathway: Chloroalkane and chloroalkene degradation - Listeria monocytogenes EGD-e (serotype 1/2a)
KEGG pathway lmo00625
Organism: Listeria monocytogenes EGD-e (serotype 1/2a) (Prokaryotes > Bacteria > Bacilli > Listeria)
The steps and any description are KEGG's general ones. This genome's genes are matched to them by orthology.
Class: Metabolism > Xenobiotics biodegradation and metabolism

## Reactions
  trans-3-Chloro-2-propene-1-ol => trans-3-Chloroallyl aldehyde. trans-3-Chloro-2-propene-1-ol + NAD+ <=> trans-3-Chloroallyl aldehyde + NADH + H+ (R05233, EC 1.1.1.1). Catalysed by acetaldehyde dehydrogenase / alcohol dehydrogenase: lmo1634.
  cis-3-Chloro-2-propene-1-ol => cis-3-Chloroallyl aldehyde. cis-3-Chloro-2-propene-1-ol + NAD+ <=> cis-3-Chloroallyl aldehyde + NADH + H+ (R05234, EC 1.1.1.1). Catalysed by acetaldehyde dehydrogenase / alcohol dehydrogenase: lmo1634.
